Model Exported from COBRA Toolbox (emilpaulitz/PCM): MetaCyc:pyrimidine deoxyribonucleotide phosphorylation
Organism: an organism or community that the file does not name
3 reactions and 3 genes.

1. ATP:dCDP phosphotransferase (R02326), EC 2.7.4.6
   Adenosine 5-triphosphate + H+, proton + dCDP <-> Adenosine 5-diphosphate + dCTP  (chloroplast)
   Genes: At4g11010 or At4g23900 or At5g63310

2. ATP:dTDP phosphotransferase (R02093), EC 2.7.4.6
   Adenosine 5-triphosphate + H+, proton + dTDP <-> Adenosine 5-diphosphate + dTTP  (chloroplast)
   Genes: At4g11010 or At4g23900 or At5g63310

3. ATP:dTMP phosphotransferase (R02094), EC 2.7.4.12, 2.7.4.9
   Adenosine 5-triphosphate + H+, proton + dTMP -> Adenosine 5-diphosphate + dTDP  (chloroplast)
   Note: Imported from aragem model, gpr from Uniprot